One subsystem of Path2Models BMID000000140696, a genome-scale metabolic model of Buchnera aphidicola (Cinara tujafilina): 5 reactions and 5 genes.
The model assigns no subsystems; reactions are grouped by the KEGG pathway of their KEGG reaction, so a group may be only a fragment of its pathway. Arrows are two-way because the pipeline did not curate directions.

1. Phosphoenolpyruvate:UDP-N-acetyl-D-glucosamine 1-carboxyvinyl-transferase, EC 2.5.1.7
   UDP-N-acetyl-alpha-D-glucosamine(2-) + phosphoenolpyruvate ⇌ UDP-N-acetyl-3-O-(1-carboxylatovinyl)-alpha-D-glucosamine + phosphate  (intracellular)
   Genes: MetaCyc_BU386_MONOMER

2. UDP-N-acetylmuramate:NADP+ oxidoreductase, EC 1.1.1.158
   H(+) + UDP-N-acetyl-3-O-(1-carboxylatovinyl)-alpha-D-glucosamine + NADPH ⇌ NADP(+) + UDP-N-acetyl-alpha-D-muramate  (intracellular)
   Genes: MetaCyc_BU045_MONOMER

3. L-glutamine:D-fructose-6-phosphate isomerase (deaminating), EC 2.6.1.16
   L-glutamine zwitterion + beta-D-fructofuranose 6-phosphate(2-) ⇌ 2-ammonio-2-deoxy-D-glucopyranose 6-phosphate(1-) + L-glutamate  (intracellular)
   Genes: MetaCyc_BU026_MONOMER

4. UTP:N-acetyl-alpha-D-glucosamine-1-phosphate uridylyltransferase, EC 2.7.7.23
   H(+) + diphosphate(3-) + UDP-N-acetyl-alpha-D-glucosamine(2-) ⇌ H(+) + UTP (3-) + N-acetyl-alpha-D-glucosamine 1-phosphate(2-)  (intracellular)
   Genes: MetaCyc_BU027_MONOMER

5. alpha-D-Glucose 6-phosphate ketol-isomerase, EC 5.3.1.9
   beta-D-fructofuranose 6-phosphate(2-) ⇌ alpha-D-glucose 6-phosphate(2-)  (intracellular)
   Genes: MetaCyc_BU573_MONOMER

Genes: MetaCyc_BU045_MONOMER, MetaCyc_BU386_MONOMER, MetaCyc_BU026_MONOMER, MetaCyc_BU027_MONOMER, MetaCyc_BU573_MONOMER

Subsystem: Amino sugar and nucleotide sugar metabolism